EMBL GEMs Acidaminococcus intestini RyC MR95: Glycerolipid metabolism
Organism: Acidaminococcus intestini RyC MR95
3 reactions and 4 genes.
The model file names no subsystems; reactions are grouped by the subsystem or pathway that their identifiers have in BiGG, VMH, KEGG or MetaCyc, so a group may be only a fragment of its pathway.

- D-Glyceraldehyde + H+ + Nicotinamide adenine dinucleotide phosphate - reduced → Glycerol + Nicotinamide adenine dinucleotide phosphate in the cytosol. Alcohol dehydrogenase  glycerol  NADP (EC 1.1.1.72), encoded by NQ562_RS04855 [WP_009016144_1] or NQ562_RS04825 [WP_009016359_1].
- ATP + Dihydroxyacetone → ADP + Dihydroxyacetone phosphate + H+ in the cytosol. Dihydroxyacetone kinase (EC 2.7.1.29), encoded by NQ562_RS04650 [WP_009015816_1].
- D-Glyceraldehyde + H2O + Nicotinamide adenine dinucleotide → (R)-Glycerate + 2 H+ + Nicotinamide adenine dinucleotide - reduced in the cytosol. D-Glyceraldehyde dehydrogenase (EC 1.2.1.3), encoded by WP_014129152.1.